model (BioSystemsUM/merlinv4_paper): Alternate Carbon Metabolism
Organism: an organism or community that the file does not name
15 reactions and 49 genes.
The model file names no subsystems; reactions are grouped by the subsystem or pathway that their identifiers have in BiGG, VMH, KEGG or MetaCyc, so a group may be only a fragment of its pathway.

- ATP C10H12N5O13P3_C10H12N5O13P3 + Deoxyribose C5H10O4_C5H10O4 => H+_H + 2-Deoxy-D-ribose 5-phosphate_C5H9O7P + ADP C10H12N5O10P2_C10H12N5O10P2 in the 3. ATPC10H12N5O13P3+DeoxyriboseC5H10O4=>H++2-Deoxy-D-ribose5-phosphate+ADPC10H12N5O10P2 (EC 2.7.1.15), encoded by maker_Scaffold_68-augustus-gene-0.78-mRNA-1 protein AED_0.07 eAED_0.12 QI_33|1|0.6|1|1|0.8|5|0|195.
- Hydroxypyruvate_C3H3O4 + H+_H + Nicotinamide adenine dinucleotide - reduced_C21H27N7O14P2 => Nicotinamide adenine dinucleotide_C21H26N7O14P2 + (R)-Glycerate_C3H5O4 in the 3. Hydroxypyruvate+H++Nicotinamideadeninedinucleotide-reduced=>Nicotinamideadeninedinucleotide+(R)-Glycerate (EC 1.1.1.81, 1.1.1.29, 1.1.1.26), encoded by maker_Scaffold_145-augustus-gene-0.53-mRNA-1 protein AED_0.24 eAED_0.25 QI_0|0.8|0.5|0.83|1|1|6|0|406.
- D-Glyceraldehyde_C3H6O3 + H+_H + Nicotinamide adenine dinucleotide - reduced_C21H27N7O14P2 <=> Nicotinamide adenine dinucleotide_C21H26N7O14P2 + Glycerol_C3H8O3 in the 3. D-Glyceraldehyde+H++Nicotinamideadeninedinucleotide-reduced<=>Nicotinamideadeninedinucleotide+Glycerol (EC 1.1.1.21, 1.1.1.72), encoded by maker_Scaffold_169-snap-gene-0.75-mRNA-1 protein AED_0.10 eAED_0.10 QI_0|0.83|0.28|1|0.33|0.28|7|0|353.
- ATP C10H12N5O13P3_C10H12N5O13P3 + Glycerol_C3H8O3 => H+_H + ADP C10H12N5O10P2_C10H12N5O10P2 + Glycerol 3-phosphate_C3H7O6P in the 3. ATPC10H12N5O13P3+Glycerol=>H++ADPC10H12N5O10P2+Glycerol3-phosphate (EC 2.7.1.30), encoded by maker_Scaffold_65-augustus-gene-0.293-mRNA-1 protein AED_0.14 eAED_0.14 QI_0|0.88|0.7|0.9|1|1|10|0|542.
- H2O H2O_H2O + Alpha,alpha'-Trehalose 6-phosphate_C12H21O14P => Phosphate_HPO4 + Trehalose_C12H22O11 in the 3. H2OH2O+Alpha,alpha'-Trehalose6-phosphate=>Phosphate+Trehalose (EC 3.1.3.12), encoded by maker_Scaffold_1236-augustus-gene-0.34-mRNA-1 protein AED_0.17 eAED_0.17 QI_0|0.33|0|0.5|0.66|0.75|4|0|337.
- D-Galactose_C6H12O6 + ATP C10H12N5O13P3_C10H12N5O13P3 => H+_H + Alpha-D-Galactose 1-phosphate_C6H11O9P + ADP C10H12N5O10P2_C10H12N5O10P2 in the 3. D-Galactose+ATPC10H12N5O13P3=>H++Alpha-D-Galactose1-phosphate+ADPC10H12N5O10P2 (EC 2.7.1.6), encoded by genemark_Scaffold_1519-abinit-gene-0.39-mRNA-1 protein AED_0.23 eAED_0.23 QI_0|0|0|0.57|1|1|14|0|464.
- Glyoxylate_C2HO3 + L-Glutamate_C5H8NO4 => Glycine_C2H5NO2 + 2-Oxoglutarate_C5H4O5 in the 11. Glyoxylate+L-Glutamate=>Glycine+2-Oxoglutarate (EC 2.6.1.4, 2.6.1.44), encoded by snap_masked_Scaffold_364-abinit-gene-0.10-mRNA-1 protein AED_0.19 eAED_0.19 QI_0|-1|0|1|-1|1|1|0|147.
- H+_H + Dihydroxyacetone phosphate_C3H5O6P + Nicotinamide adenine dinucleotide phosphate - reduced_C21H26N7O17P3 <=> Glycerol 3-phosphate_C3H7O6P + Nicotinamide adenine dinucleotide phosphate_C21H25N7O17P3 in the 9. H++Dihydroxyacetonephosphate+Nicotinamideadeninedinucleotidephosphate-reduced<=>Glycerol3-phosphate+Nicotinamideadeninedinucleotidephosphate (EC 1.1.1.94), encoded by maker_Scaffold_1263-snap-gene-0.25-mRNA-1 protein AED_0.11 eAED_0.11 QI_0|1|0.71|1|0.83|0.85|7|0|361.
- Alpha-D-Ribose 1-phosphate_C5H9O8P <=> Alpha-D-Ribose 5-phosphate_C5H9O8P in the 3. Alpha-D-Ribose1-phosphate<=>Alpha-D-Ribose5-phosphate (EC 5.4.2.7, 5.4.2.2), encoded by maker_Scaffold_1137-snap-gene-0.128-mRNA-1 protein AED_0.31 eAED_0.31 QI_0|0.66|0.5|1|0.66|0.75|4|0|594.
- H2O H2O_H2O + Adenosine_C10H13N5O4 => Adenine_C5H5N5 + D-Ribose_C5H10O5 in the 3. H2OH2O+Adenosine=>Adenine+D-Ribose (EC 3.2.2.7, 3.2.2.8, 3.2.2.1), encoded by genemark_Scaffold_851-abinit-gene-0.10-mRNA-1 protein AED_0.38 eAED_0.40 QI_0|0|0|0.11|1|1|9|0|350.
- ATP C10H12N5O13P3_C10H12N5O13P3 + D-Ribose_C5H10O5 => H+_H + Alpha-D-Ribose 5-phosphate_C5H9O8P + ADP C10H12N5O10P2_C10H12N5O10P2 in the 3. ATPC10H12N5O13P3+D-Ribose=>H++Alpha-D-Ribose5-phosphate+ADPC10H12N5O10P2 (EC 2.7.1.15), encoded by maker_Scaffold_68-augustus-gene-0.78-mRNA-1 protein AED_0.07 eAED_0.12 QI_33|1|0.6|1|1|0.8|5|0|195.
- Cytidine_C9H13N3O5 + H2O H2O_H2O => Cytosine_C4H5N3O + D-Ribose_C5H10O5 in the 3. Cytidine+H2OH2O=>Cytosine+D-Ribose (EC 3.2.2.3, 3.2.2.8), encoded by genemark_Scaffold_851-abinit-gene-0.10-mRNA-1 protein AED_0.38 eAED_0.40 QI_0|0|0|0.11|1|1|9|0|350.
- D-Mannose 1-phosphate_C6H11O9P <=> D-Mannose 6-phosphate_C6H11O9P in the 3. D-Mannose1-phosphate<=>D-Mannose6-phosphate (EC 5.4.2.8), encoded by genemark_Scaffold_198-abinit-gene-0.37-mRNA-1 protein AED_0.12 eAED_0.12 QI_0|0.75|0.61|0.76|1|1|13|0|442.
- Acetaldehyde_C2H4O + Nicotinamide adenine dinucleotide_C21H26N7O14P2 + H2O H2O_H2O => 2 H+_H + Acetate_C2H3O2 + Nicotinamide adenine dinucleotide - reduced_C21H27N7O14P2 in the 3. Acetaldehyde+Nicotinamideadeninedinucleotide+H2OH2O=>H++Acetate+Nicotinamideadeninedinucleotide-reduced (EC 1.2.1.5, 1.2.1.3), encoded by genemark_Scaffold_1312-abinit-gene-0.9-mRNA-1 protein AED_0.12 eAED_0.13 QI_0|0.82|0.72|0.83|1|1|18|0|495.
- Myo-Inositol_C6H12O6 + O2 O2_O2 => D-Glucuronate_C6H9O7 + H+_H + H2O H2O_H2O in the 3. Myo-Inositol+O2O2=>D-Glucuronate+H++H2OH2O (EC 1.13.99.1), encoded by augustus_masked_Scaffold_78-abinit-gene-0.10-mRNA-1 protein AED_0.17 eAED_0.17 QI_0|0.33|0|0.5|1|1|4|0|582.